One subsystem of Path2Models BMID000000140966, a genome-scale metabolic model of Chloroflexus aurantiacus (strain ATCC 29366 / DSM 635 / J-10-fl): 3 reactions and 3 genes.
The model assigns no subsystems; reactions are grouped by the KEGG pathway of their KEGG reaction, so a group may be only a fragment of its pathway. Arrows are two-way because the pipeline did not curate directions.

- 2-oxoglutarate + L-phenylalanine <-> keto-phenylpyruvate + L-glutamate in the intracellular. L-Phenylalanine:2-oxoglutarate aminotransferase (EC 2.6.1.1, 2.6.1.24, 2.6.1.42, 2.6.1.5, 2.6.1.57, 2.6.1.58, 2.6.1.60, 2.6.1.7, 2.6.1.9), encoded by Caur_1172 or Caur_1932 or Caur_2355. KEGG R00694.
- pyruvate + L-phenylalanine <-> keto-phenylpyruvate + L-alanine zwitterion in the intracellular. L-phenylalanine:pyruvate aminotransferase (EC 2.6.1.58), encoded by Caur_1172 or Caur_1932 or Caur_2355. KEGG R00692.
- H(+) + H2O + L-1-piperideine-6-carboxylate <-> allysine zwitterion in the intracellular. (S)-2-Amino-6-oxohexanoate hydro-lyase (spontaneous) (EC 1.4.1.18), no gene assigned. KEGG R02317.

Genes: Caur_1172, Caur_1932, Caur_2355

Subsystem: Tropane, piperidine and pyridine alkaloid biosynthesis